SRR9274689.asm1 (Gibbons-Lab/2021_microbiome_course_data): Terpenoid backbone biosynthesis
Organism: an organism or community that the file does not name
3 reactions and 3 genes.
The model file names no subsystems; reactions are grouped by the subsystem or pathway that their identifiers have in BiGG, VMH, KEGG or MetaCyc, so a group may be only a fragment of its pathway.

- Geranylgeranyl diphosphate + Isopentenyl diphosphate → All trans Pentaprenyl diphosphate + Diphosphate in the cytosol. Geranylgeranyltranstransferase (EC 2.5.1.81), encoded by k141_21_18 or k141_234_8.
- Isopentenyl diphosphate + All trans Pentaprenyl diphosphate → All trans Hexaprenyl diphosphate + Diphosphate in the cytosol. Trans pentaprenyltranstransferase (EC 2.5.1.-), encoded by k141_21_18.
- 2-C-methyl-D-erythritol 2,4-cyclodiphosphate + Nicotinamide adenine dinucleotide phosphate - reduced → 1-hydroxy-2-methyl-2-(E)-butenyl 4-diphosphate + H2O + Nicotinamide adenine dinucleotide phosphate in the cytosol. 2C-methyl-D-erythritol 2,4 cyclodiphosphate dehydratase, encoded by k141_215_19.